HS (PaulineGHG/aucomana): UDP-N-acetyl-D-glucosamine biosynthesis II
Organism: an organism or community that the file does not name
4 reactions and 10 genes.

1. glucokinase
   D-glucopyranose + ATP → D-glucopyranose 6-phosphate + ADP + H+  (cytosol)
   Genes: (CP000802_1_1236) or (CP000802_1_3413) or (CP000802_1_1298) or (CP000802_1_1660) or (CP000802_1_2514) or (CP000802_1_1297) or (CP000802_1_0719)

2. glucose-6-phosphate isomerase
   D-glucopyranose 6-phosphate ⇌ β-D-fructofuranose 6-phosphate  (cytosol)
   Genes: CP000802_1_4264

3. glutamine-fructose-6-phosphate transaminase (isomerizing)
   L-glutamine + β-D-fructofuranose 6-phosphate ⇌ D-glucosamine 6-phosphate + L-glutamate  (cytosol)
   Genes: CP000802_1_3944

4. UDP-N-acetylglucosamine diphosphorylase/glucosamine-1-phosphate N-acetyltransferase
   UTP + H+ + N-acetyl-α-D-glucosamine 1-phosphate → UDP-N-acetyl-α-D-glucosamine + diphosphate  (cytosol)
   Genes: CP000802_1_3945

Genes: CP000802_1_1236, CP000802_1_3413, CP000802_1_1298, CP000802_1_1660, CP000802_1_2514, CP000802_1_1297, CP000802_1_0719, CP000802_1_3944, CP000802_1_3945, CP000802_1_4264